One subsystem of Path2Models BMID000000141555, a genome-scale metabolic model of Staphylococcus aureus (strain MRSA252): 43 reactions and 14 genes.
The model assigns no subsystems; reactions are grouped by the KEGG pathway of their KEGG reaction, so a group may be only a fragment of its pathway. Arrows are two-way because the pipeline did not curate directions.

1. R07765, EC 1.3.1.93
   H(+) + NADH(2-) + (2E)-Octadecenoyl-[acp] ⇌ Octadecanoyl-[acyl-carrier protein] + NAD(+)  (intracellular)
   Genes: SAR0978

2. Hexadecanoyl-[acyl-carrier protein]:malonyl-CoA C-acyltransferase(decarboxylating, oxoacyl- and enoyl-reducing), EC 1.3.1.9, 2.3.1.86
   H(+) + NADH(2-) + trans-Hexadec-2-enoyl-[acp] ⇌ NAD(+) + palmitoyl-[acyl-carrier protein]  (intracellular)
   Genes: SAR0978

3. R07762, EC 2.3.1.179, 2.3.1.199, 2.3.1.41
   CO(2) + 3-Oxostearoyl-[acp] + holo-[acyl-carrier protein] ⇌ carboxyacetyl-[acyl-carrier protein] + palmitoyl-[acyl-carrier protein]  (intracellular)
   Genes: SAR0947

4. Hexadecanoyl-[acyl-carrier protein:malonyl-CoA C-acyltransferase(decarboxylating, oxoacyl- and enoyl-reducing and thioester-hydrolysing), EC 1.3.1.10, 2.3.1.85
   H(+) + trans-Hexadec-2-enoyl-[acp] + NADPH ⇌ NADP(+) + palmitoyl-[acyl-carrier protein]  (intracellular)
   Genes: SAR0978

5. R07763, EC 1.1.1.100
   H(+) + 3-Oxostearoyl-[acp] + NADPH ⇌ 3-Hydroxyoctadecanoyl-[acp] + NADP(+)  (intracellular)
   Genes: SAR1207 or SAR1256

6. R07764, EC 4.2.1.134
   H2O + (2E)-Octadecenoyl-[acp] ⇌ 3-Hydroxyoctadecanoyl-[acp]  (intracellular)
   Genes: SAR2187

7. (3R)-3-Hydroxypalmitoyl-[acyl-carrier-protein]:NADP+ oxidoreductase, EC 1.1.1.100, 2.3.1.85, 2.3.1.86
   H(+) + 3-oxopalmitoyl-[acyl-carrier protein] + NADPH ⇌ (3R)-3-Hydroxypalmitoyl-[acyl-carrier protein] + NADP(+)  (intracellular)
   Genes: SAR1207 or SAR1256

8. (3R)-3-Hydroxypalmitoyl-[acyl-carrier-protein] hydro-lyase, EC 2.3.1.85, 2.3.1.86, 4.2.1.59, 4.2.1.61
   H2O + trans-Hexadec-2-enoyl-[acp] ⇌ (3R)-3-Hydroxypalmitoyl-[acyl-carrier protein]  (intracellular)
   Genes: SAR2187

9. (3R)-3-Hydroxytetradecanoyl-[acyl-carrier-protein]:NADP+ oxidoreductase, EC 1.1.1.100, 2.3.1.85, 2.3.1.86
   H(+) + 3-Oxotetradecanoyl-[acp] + NADPH ⇌ (3R)-3-Hydroxytetradecanoyl-[acyl-carrier protein] + NADP(+)  (intracellular)
   Genes: SAR1207 or SAR1256

10. (3R)-3-Hydroxypalmitoyl-[acyl-carrier-protein] hydro-lyase, EC 2.3.1.85, 2.3.1.86, 4.2.1.59, 4.2.1.61
   H2O + trans-Tetradec-2-enoyl-[acp] ⇌ (3R)-3-Hydroxytetradecanoyl-[acyl-carrier protein]  (intracellular)
   Genes: SAR2187

11. (3R)-3-Hydroxydodecanoyl-[acyl-carrier-protein]:NADP+ oxidoreductase, EC 1.1.1.100, 2.3.1.85, 2.3.1.86
   H(+) + 3-Oxododecanoyl-[acp] + NADPH ⇌ (R)-3-Hydroxydodecanoyl-[acp] + NADP(+)  (intracellular)
   Genes: SAR1207 or SAR1256

12. (3R)-3-Hydroxybutanoyl-[acyl-carrier-protein] hydro-lyase, EC 2.3.1.85, 2.3.1.86, 4.2.1.58, 4.2.1.59, 4.2.1.60, 4.2.1.61
   H2O + trans-Dodec-2-enoyl-[acp] ⇌ (R)-3-Hydroxydodecanoyl-[acp]  (intracellular)
   Genes: SAR2187

13. (3R)-3-Hydroxydecanoyl-[acyl-carrier-protein]:NADP+ oxidoreductase, EC 1.1.1.100, 2.3.1.85, 2.3.1.86
   H(+) + 3-Oxodecanoyl-[acp] + NADPH ⇌ (3R)-3-Hydroxydecanoyl-[acyl-carrier protein] + NADP(+)  (intracellular)
   Genes: SAR1207 or SAR1256

14. (3R)-3-Hydroxybutanoyl-[acyl-carrier-protein] hydro-lyase, EC 2.3.1.85, 2.3.1.86, 4.2.1.58, 4.2.1.59, 4.2.1.60, 4.2.1.61
   H2O + trans-Dec-2-enoyl-[acp] ⇌ (3R)-3-Hydroxydecanoyl-[acyl-carrier protein]  (intracellular)
   Genes: SAR2187

15. (3R)-3-Hydroxyoctanoyl-[acyl-carrier-protein]:NADP+ oxidoreductase, EC 1.1.1.100, 2.3.1.85, 2.3.1.86
   H(+) + 3-Oxooctanoyl-[acp] + NADPH ⇌ (3R)-3-Hydroxyoctanoyl-[acyl-carrier protein] + NADP(+)  (intracellular)
   Genes: SAR1207 or SAR1256

16. (3R)-3-Hydroxybutanoyl-[acyl-carrier-protein] hydro-lyase, EC 2.3.1.85, 2.3.1.86, 4.2.1.58, 4.2.1.59, 4.2.1.61
   H2O + trans-Oct-2-enoyl-[acp] ⇌ (3R)-3-Hydroxyoctanoyl-[acyl-carrier protein]  (intracellular)
   Genes: SAR2187

17. (3R)-3-Hydroxyhexanoyl-[acyl-carrier-protein]:NADP+ oxidoreductase, EC 1.1.1.100, 2.3.1.85, 2.3.1.86
   H(+) + 3-Oxohexanoyl-[acp] + NADPH ⇌ (R)-3-Hydroxyhexanoyl-[acp] + NADP(+)  (intracellular)
   Genes: SAR1207 or SAR1256

18. (3R)-3-Hydroxybutanoyl-[acyl-carrier-protein] hydro-lyase, EC 2.3.1.85, 2.3.1.86, 4.2.1.58, 4.2.1.59
   H2O + trans-Hex-2-enoyl-[acp] ⇌ (R)-3-Hydroxyhexanoyl-[acp]  (intracellular)
   Genes: SAR2187

19. (3R)-3-Hydroxybutanoyl-[acyl-carrier protein]:NADP+ oxidoreductase, EC 1.1.1.100, 2.3.1.85, 2.3.1.86
   H(+) + acetoacetyl-[acyl-carrier protein] + NADPH ⇌ NADP(+) + (3R)-3-Hydroxybutanoyl-[acyl-carrier protein]  (intracellular)
   Genes: SAR1207 or SAR1256

20. (3R)-3-Hydroxybutanoyl-[acyl-carrier-protein] hydro-lyase, EC 4.2.1.58, 4.2.1.59
   H2O + But-2-enoyl-[acyl-carrier protein] ⇌ (3R)-3-Hydroxybutanoyl-[acyl-carrier protein]  (intracellular)
   Genes: SAR2187

21. Tetradecanoyl-[acyl-carrier protein]:malonyl-CoA C-acyltransferase(decarboxylating, oxoacyl- and enoyl-reducing and thioester-hydrolysing), EC 1.3.1.10, 2.3.1.85
   H(+) + trans-Tetradec-2-enoyl-[acp] + NADPH ⇌ NADP(+) + myristoyl-[acyl-carrier protein]  (intracellular)
   Genes: SAR0978

22. Tetradecanoyl-[acyl-carrier protein]:malonyl-[acyl-carrier-protein] C-acyltransferase (decarboxylating), EC 2.3.1.179, 2.3.1.180, 2.3.1.41, 2.3.1.85, 2.3.1.86
   CO(2) + 3-oxopalmitoyl-[acyl-carrier protein] + holo-[acyl-carrier protein] ⇌ carboxyacetyl-[acyl-carrier protein] + myristoyl-[acyl-carrier protein]  (intracellular)
   Genes: SAR0947

23. Acyl-[acyl-carrier-protein]:malonyl-[acyl-carrier-protein] C-acyltransferase (decarboxylating), EC 2.3.1.179, 2.3.1.180, 2.3.1.41, 2.3.1.85, 2.3.1.86
   acetyl-[acyl-carrier protein] + carboxyacetyl-[acyl-carrier protein] ⇌ acetoacetyl-[acyl-carrier protein] + CO(2) + holo-[acyl-carrier protein]  (intracellular)
   Genes: SAR0946 or SAR0947

24. acetyl-CoA:[acyl-carrier-protein] S-acetyltransferase, EC 2.3.1.179, 2.3.1.180, 2.3.1.38, 2.3.1.41, 2.3.1.85, 2.3.1.86
   CoA + acetyl-[acyl-carrier protein] ⇌ acetyl-CoA(4-) + holo-[acyl-carrier protein]  (intracellular)
   Genes: SAR0946

25. dodecanoyl-[acyl-carrier-protein]:malonyl-[acyl-carrier-protein] C-acyltransferase (decarboxylating), EC 2.3.1.179, 2.3.1.180, 2.3.1.41, 2.3.1.85, 2.3.1.86
   CO(2) + 3-Oxotetradecanoyl-[acp] + holo-[acyl-carrier protein] ⇌ carboxyacetyl-[acyl-carrier protein] + a dodecanoyl-[acp]  (intracellular)
   Genes: SAR0947

26. Dodecanoyl-[acyl-carrier protein]:malonyl-CoA C-acyltransferase(decarboxylating, oxoacyl- and enoyl-reducing), EC 1.3.1.9, 2.3.1.86
   H(+) + NADH(2-) + trans-Dodec-2-enoyl-[acp] ⇌ a dodecanoyl-[acp] + NAD(+)  (intracellular)
   Genes: SAR0978

27. Dodecanoyl-[acyl-carrier protein]: malonyl-CoA C-acyltransferase(decarboxylating, oxoacyl- and enoyl-reducing and thioester-hydrolysing), EC 1.3.1.10, 2.3.1.85
   H(+) + trans-Dodec-2-enoyl-[acp] + NADPH ⇌ NADP(+) + a dodecanoyl-[acp]  (intracellular)
   Genes: SAR0978

28. Decanoyl-[acyl-carrier protein]:malonyl-CoA C-acyltransferase(decarboxylating, oxoacyl- and enoyl-reducing and thioester-hydrolysing), EC 1.3.1.10, 2.3.1.85
   H(+) + trans-Dec-2-enoyl-[acp] + NADPH ⇌ decanoyl-[acyl-carrier protein] + NADP(+)  (intracellular)
   Genes: SAR0978

29. Decanoyl-[acyl-carrier protein]:malonyl-[acyl-carrier-protein] C-acyltransferase (decarboxylating), EC 2.3.1.179, 2.3.1.180, 2.3.1.41, 2.3.1.85, 2.3.1.86
   CO(2) + 3-Oxododecanoyl-[acp] + holo-[acyl-carrier protein] ⇌ decanoyl-[acyl-carrier protein] + carboxyacetyl-[acyl-carrier protein]  (intracellular)
   Genes: SAR0947

30. Decanoyl-[acyl-carrier protein]:malonyl-CoA C-acyltransferase(decarboxylating, oxoacyl- and enoyl-reducing), EC 1.3.1.9, 2.3.1.86
   H(+) + NADH(2-) + trans-Dec-2-enoyl-[acp] ⇌ decanoyl-[acyl-carrier protein] + NAD(+)  (intracellular)
   Genes: SAR0978

31. Tetradecanoyl-[acyl-carrier protein]:malonyl-CoA C-acyltransferase(decarboxylating, oxoacyl- and enoyl-reducing), EC 1.3.1.9, 2.3.1.86
   H(+) + NADH(2-) + trans-Tetradec-2-enoyl-[acp] ⇌ myristoyl-[acyl-carrier protein] + NAD(+)  (intracellular)
   Genes: SAR0978

32. Octanoyl-[acyl-carrier protein]:malonyl-CoA C-acyltransferase(decarboxylating, oxoacyl- and enoyl-reducing), EC 1.3.1.9, 2.3.1.86
   H(+) + NADH(2-) + trans-Oct-2-enoyl-[acp] ⇌ NAD(+) + octanoyl-[acyl-carrier protein]  (intracellular)
   Genes: SAR0978

33. Hexanoyl-[acyl-carrier protein]:malonyl-CoA C-acyltransferase(decarboxylating, oxoacyl- and enoyl-reducing), EC 1.3.1.9, 2.3.1.86
   H(+) + NADH(2-) + trans-Hex-2-enoyl-[acp] ⇌ Hexanoyl-[acp] + NAD(+)  (intracellular)
   Genes: SAR0978

34. hexanoyl-[acyl-carrier protein]:malonyl-[acyl-carrier-protein] C-acyltransferase (decarboxylating), EC 2.3.1.179, 2.3.1.180, 2.3.1.41, 2.3.1.85, 2.3.1.86
   CO(2) + 3-Oxooctanoyl-[acp] + holo-[acyl-carrier protein] ⇌ carboxyacetyl-[acyl-carrier protein] + Hexanoyl-[acp]  (intracellular)
   Genes: SAR0947

35. Hexanoyl-[acyl-carrier protein]:oxoacyl- and enoyl-reducing and thioester-hydrolysing), EC 1.3.1.10, 2.3.1.85
   H(+) + trans-Hex-2-enoyl-[acp] + NADPH ⇌ Hexanoyl-[acp] + NADP(+)  (intracellular)
   Genes: SAR0978

36. Octanoyl-[acyl-carrier protein]:malonyl-CoA C-acyltransferase(decarboxylating, oxoacyl- and enoyl-reducing and thioester-hydrolysing), EC 1.3.1.10, 2.3.1.85
   H(+) + trans-Oct-2-enoyl-[acp] + NADPH ⇌ NADP(+) + octanoyl-[acyl-carrier protein]  (intracellular)
   Genes: SAR0978

37. Butyryl-[acyl-carrier protein]:malonyl-CoA C-acyltransferase(decarboxylating, oxoacyl- and enoyl-reducing and thioester-hydrolysing), EC 1.3.1.10
   H(+) + But-2-enoyl-[acyl-carrier protein] + NADPH ⇌ Butyryl-[acp] + NADP(+)  (intracellular)
   Genes: SAR0978

38. butyryl-[acyl-carrier protein]:malonyl-[acyl-carrier-protein] C-acyltransferase (decarboxylating), EC 2.3.1.179, 2.3.1.180, 2.3.1.41, 2.3.1.85, 2.3.1.86
   CO(2) + 3-Oxohexanoyl-[acp] + holo-[acyl-carrier protein] ⇌ carboxyacetyl-[acyl-carrier protein] + Butyryl-[acp]  (intracellular)
   Genes: SAR0947

39. Butyryl-[acyl-carrier protein]:malonyl-CoA C-acyltransferase(decarboxylating, oxoacyl- and enoyl-reducing), EC 1.3.1.9, 2.3.1.86
   H(+) + NADH(2-) + But-2-enoyl-[acyl-carrier protein] ⇌ Butyryl-[acp] + NAD(+)  (intracellular)
   Genes: SAR0978

40. Octanoyl-[acyl-carrier protein]:malonyl-[acyl-carrier-protein] C-acyltransferase (decarboxylating), EC 2.3.1.179, 2.3.1.180, 2.3.1.41, 2.3.1.85, 2.3.1.86
   CO(2) + 3-Oxodecanoyl-[acp] + holo-[acyl-carrier protein] ⇌ carboxyacetyl-[acyl-carrier protein] + octanoyl-[acyl-carrier protein]  (intracellular)
   Genes: SAR0947

41. Malonyl-CoA:[acyl-carrier-protein] S-malonyltransferase, EC 2.3.1.0, 2.3.1.39, 2.3.1.85, 2.3.1.86
   CoA + carboxyacetyl-[acyl-carrier protein] ⇌ malonyl-CoA(5-) + holo-[acyl-carrier protein]  (intracellular)
   Genes: SAR1206

42. Acetyl-CoA:carbon-dioxide ligase (ADP-forming), EC 6.4.1.2
   H(+) + malonyl-CoA(5-) + ADP + phosphate ⇌ acetyl-CoA(4-) + ATP + bicarbonate  (intracellular)
   Genes: SAR1604 or SAR1605 or SAR1685 or SAR1686 or SAR1778 or SAR1779

43. Palmitate:CoA ligase (AMP-forming), EC 6.2.1.12, 6.2.1.3
   diphosphate(3-) + AMP + palmitoyl-CoA ⇌ palmitate + CoA + ATP  (intracellular)
   Genes: SAR0226

Genes: SAR0978, SAR2187, SAR0947, SAR1207, SAR1256, SAR0946, SAR1206, SAR0226, SAR1604, SAR1605, SAR1685, SAR1686, SAR1778, SAR1779

Subsystem: Fatty acid biosynthesis